One subsystem of metaCycRxns (SysBioChalmers/RAVEN), a genome-scale metabolic model of an organism or community that the file does not name: 13 reactions.

1. precorrin-6Y:NADP+ oxidoreductase, EC 1.3.1.54
   Precorrin 6B + NADP ⇌ Precorrin 6A + NADPH + H+

2. S-adenosyl-L-methionine:uroporphyrinogen-III C-methyltransferase
   S-Adenosyl-L-methionine + UroporphyrinogenIII → S-Adenosyl-homocysteine + Precorrin 1 + H+

3. S-adenosyl-L-methionine:precorrin-1 C-methyltransferase
   Precorrin 1 + S-Adenosyl-L-methionine → S-Adenosyl-homocysteine + Precorrin 2

4. S-Adenosyl-L-methionine:precorrin-4 C20-methyltransferase, EC 2.1.1.130
   Precorrin 2 + S-Adenosyl-L-methionine → S-Adenosyl-homocysteine + Precorrin 3A + H+

5. precorrin-3A,NADH:oxygen oxidoreductase (20-hydroxylating), EC 1.14.13.83
   Precorrin 3A + NADH + O2 + H+ → Precorrin 3B + NAD + H2O

6. S-Adenosyl-L-methionine:precorrin-3B C17-methyltransferase, EC 2.1.1.131
   Precorrin 3B + S-Adenosyl-L-methionine → S-Adenosyl-homocysteine + Precorrin 4 + 2 H+

7. S-adenosyl-L-methionine:precorrin-4 C11 methyltransferase, EC 2.1.1.133
   Precorrin 4 + S-Adenosyl-L-methionine → S-Adenosyl-homocysteine + Precorrin 5 + H+

8. Precorrin 5 <=> Precorrin 6X, EC 2.1.1.152
   Precorrin 5 + S-Adenosyl-L-methionine + H2O → Acetate + S-Adenosyl-homocysteine + Precorrin 6A + 2 H+

9. RXN-13824
   Precorrin 6B + H+ + S-Adenosyl-L-methionine → S-Adenosyl-homocysteine + CO2 + precorrin-7
   Evidence: PMID 23042036

10. RXN-13826
   precorrin-7 + S-Adenosyl-L-methionine → S-Adenosyl-homocysteine + Precorrin 8 + 2 H+
   Evidence: PMID 23042036

11. Precorrin 8X 11,12-methylmutase, EC 5.4.99.61
   Precorrin 8 + H+ ⇌ Hydrogenobyrinate

12. rxn06887, EC 6.3.5.9
   2 ATP + Hydrogenobyrinate + 2 L-Glutamine + 2 H2O → 2 ADP + Hydrogenobyrinate diamide + 2 L-Glutamate + 2 H+ + 2 Phosphate

13. hydrogenobyrinic-acid-a,c-diamide:cobalt cobalt-ligase (ADP-forming), EC 6.6.1.2
   ATP + Co2+ + Hydrogenobyrinate diamide + H2O → ADP + Cob(II)yrinate diamide + 3 H+ + Phosphate

Subsystem: cob(II)yrinate a,c-diamide biosynthesis II (late cobalt incorporation)